GCA_000828055.2 (dienerlab/2026_strain_course): L-tryptophan degradation IV (via indole-3-lactate)
Organism: an organism or community that the file does not name
16 reactions and 7 genes.

1. L-Aspartate:2-oxoglutarate aminotransferase (rxn00260_c0), EC 2.6.1.1, 2.6.1.57, 2.6.1.27
   2-Oxoglutarate + L-Aspartate <=> L-Glutamate + Oxaloacetate  (cytosol)
   Genes: CP010523_2_1748 or CP010523_2_2829 or CP010523_2_3126 or CP010523_2_3417 or CP010523_2_4799 or CP010523_2_4952

2. L-Tryptophan:2-oxoglutarate aminotransferase (rxn00483_c0), EC 2.6.1.1, 2.6.1.57, 2.6.1.27
   2-Oxoglutarate + L-Tryptophan <=> L-Glutamate + Indolepyruvate  (cytosol)
   Genes: CP010523_2_1748 or CP010523_2_2829 or CP010523_2_3126 or CP010523_2_3417 or CP010523_2_4799 or CP010523_2_4952

3. L-Phenylalanine:2-oxoglutarate aminotransferase (rxn00493_c0), EC 2.6.1.1, 2.6.1.57, 2.6.1.27
   2-Oxoglutarate + L-Phenylalanine <=> L-Glutamate + Phenylpyruvate  (cytosol)
   Genes: CP010523_2_1748 or CP010523_2_2829 or CP010523_2_3126 or CP010523_2_3417 or CP010523_2_4799 or CP010523_2_4952

4. L-Tyrosine:2-oxoglutarate aminotransferase (rxn00527_c0), EC 2.6.1.1, 2.6.1.57, 2.6.1.27
   2-Oxoglutarate + L-Tyrosine <=> L-Glutamate + p-hydroxyphenylpyruvate  (cytosol)
   Genes: CP010523_2_1748 or CP010523_2_2829 or CP010523_2_3126 or CP010523_2_3417 or CP010523_2_4799 or CP010523_2_4952

5. L-Cysteine:2-oxoglutarate aminotransferase (rxn00647_c0), EC 2.6.1.1, 2.6.1.57, 2.6.1.27
   2-Oxoglutarate + L-Cysteine <=> L-Glutamate + Mercaptopyruvate  (cytosol)
   Genes: CP010523_2_1748 or CP010523_2_2829 or CP010523_2_3126 or CP010523_2_3417 or CP010523_2_4799 or CP010523_2_4952

6. L-Cysteate:2-oxoglutarate aminotransferase (rxn01757_c0), EC 2.6.1.1, 2.6.1.57, 2.6.1.27
   2-Oxoglutarate + L-Cysteate <=> L-Glutamate + 3-Sulfopyruvate  (cytosol)
   Genes: CP010523_2_1748 or CP010523_2_2829 or CP010523_2_3126 or CP010523_2_3417 or CP010523_2_4799 or CP010523_2_4952

7. 3-Sulfino-L-alanine:2-oxoglutarate aminotransferase (rxn01906_c0), EC 2.6.1.1, 2.6.1.57, 2.6.1.27
   2-Oxoglutarate + 3-Sulfinoalanine <=> L-Glutamate + 3-Sulfinopyruvate  (cytosol)
   Genes: CP010523_2_1748 or CP010523_2_2829 or CP010523_2_3126 or CP010523_2_3417 or CP010523_2_4799 or CP010523_2_4952

8. 5-Hydroxy-L-tryptophan:2-oxoglutarate aminotransferase (rxn01947_c0), EC 2.6.1.1, 2.6.1.57, 2.6.1.27
   2-Oxoglutarate + 5-Hydroxy-L-tryptophan <=> L-Glutamate + 5-Hydroxyindolepyruvate  (cytosol)
   Genes: CP010523_2_1748 or CP010523_2_2829 or CP010523_2_3126 or CP010523_2_3417 or CP010523_2_4799 or CP010523_2_4952

9. L-erythro-4-Hydroxyglutamate:2-oxoglutarate aminotransferase (rxn15507_c0), EC 2.6.1.1, 2.6.1.57, 2.6.1.27
   2-Oxoglutarate + (2S,4R)-2-amino-4-hydroxypentanedioate <=> L-Glutamate + (2R)-2-hydroxy-4-oxopentanedioate  (cytosol)
   Genes: CP010523_2_1748 or CP010523_2_2829 or CP010523_2_3126 or CP010523_2_3417 or CP010523_2_4799 or CP010523_2_4952

10. 4-hydroxyphenyllactate:NAD+ oxidoreductase (rxn02392_c0), EC 1.1.1.110
   NAD + HPL <=> H+ + NADH + p-hydroxyphenylpyruvate  (cytosol)
   Genes: CP010523_2_2812

11. (R)-3-(4-hydroxyphenyl)lactate:NAD+ 2-oxidoreductase (rxn02393_c0), EC 1.1.1.110
   NAD + (R)-3-(4-Hydroxyphenyl)lactate <=> H+ + NADH + p-hydroxyphenylpyruvate  (cytosol)
   Genes: CP010523_2_2812

12. 4-Hydroxyphenyllactate:NADP+ oxidoreductase (rxn02394_c0), EC 1.1.1.110
   NADP + HPL <=> H+ + NADPH + p-hydroxyphenylpyruvate  (cytosol)
   Genes: CP010523_2_2812

13. (R)-3-(4-hydroxyphenyl)lactate:NADP+ 2-oxidoreductase (rxn02395_c0), EC 1.1.1.110
   NADP + (R)-3-(4-Hydroxyphenyl)lactate <=> H+ + NADPH + p-hydroxyphenylpyruvate  (cytosol)
   Genes: CP010523_2_2812

14. Phenyllactate:NAD+ oxidoreductase (rxn00997_c0), EC 1.1.1.110
   NAD + PLCT <=> H+ + NADH + Phenylpyruvate  (cytosol)
   Genes: CP010523_2_2812

15. Phenyllactate:NADP+ oxidoreductase (rxn00998_c0), EC 1.1.1.110
   NADP + PLCT <=> H+ + NADPH + Phenylpyruvate  (cytosol)
   Genes: CP010523_2_2812

16. Indolelactate:NAD+ oxidoreductase (rxn01447_c0), EC 1.1.1.110
   NAD + Indolelactate <=> H+ + NADH + Indolepyruvate  (cytosol)
   Genes: CP010523_2_2812